De Novo Triacylglycerol Biosynthesis TG(a-25:0/i-14:0/a-15:0) (PW165057)

Organism: Bos taurus
Category: Metabolic
Propagated by homology from PW040234

Reactions among these elements:
1. Dihydroxyacetone phosphate + NADH => Glycerol 3-phosphate + NAD; catalyst: Glycerol-3-phosphate dehydrogenase [NAD(+)], cytoplasmic (GPD1)
2. Anteisopentacosanoyl-CoA + Glycerol 3-phosphate => Coenzyme A + LysoPA(a-25:0/0:0); catalyst: Glycerol-3-phosphate acyltransferase (GNPAT)
3. LysoPA(a-25:0/0:0) + Isotetradecanoyl-CoA => Coenzyme A + PA(a-25:0/i-14:0); catalyst: 1-Acyl-sn-glycerol-3-phosphate acyltransferase (AGPAT1)
4. PA(a-25:0/i-14:0) + Water => DG(a-25:0/i-14:0/0:0) + Phosphate; catalyst: Phosphatidate phosphatase
5. DG(a-25:0/i-14:0/0:0) + Anteisopentadecanoyl-CoA => TG(a-25:0/i-14:0/a-15:0) + Coenzyme A; catalyst: Diacylglycerol O-acyltransferase

Proteins:
Glycerol-3-phosphate dehydrogenase [NAD(+)], cytoplasmic (GPD1, Q5EA88)

Metabolites:
Anteisopentacosanoyl-CoA; Anteisopentadecanoyl-CoA; Coenzyme A; DG(a-25:0/i-14:0/0:0); Dihydroxyacetone phosphate; Glycerol 3-phosphate; Hydrogen Ion; Isotetradecanoyl-CoA; LysoPA(a-25:0/0:0); NAD; NADH; PA(a-25:0/i-14:0); Phosphate; TG(a-25:0/i-14:0/a-15:0); Water

Description:
A triglyceride (TG, triacylglycerol, TAG, or triacylglyceride) is an ester derived from glycerol and three fatty acids. Triglycerides are the main constituents of body fat in humans and other animals, as well as vegetable fat. They are also present in the blood to enable the bidirectional transference of adipose fat and blood glucose from the liver, and are a major component of human skin oils. (Wikipedia) De novo biosynthesis of triglycerides is also known as the phosphatidic acid pathway, and it is mainly associated with the liver and adipose tissue. All membrane-localized enzymes are coloured dark green in the image. First, dihydroxyacetone phosphate (or glycerone phosphate) from glycolysis is used by the cytosolic enzyme glycerol-3-phosphate dehydrogenase [NAD(+)] to synthesize sn-glycerol 3-phosphate. Second, the mitochondrial outer membrane enzyme glycerol-3-phosphate acyltransferase esterifies an acyl-group to the sn-1 position of sn-glycerol 3-phosphate to form 1-acyl-sn-glycerol 3-phosphate (lysophosphatidic acid or LPA). The next three steps are localized to the endoplasmic reticulum membrane. The enzyme 1-acyl-sn-glycerol-3-phosphate acyltransferase converts LPA into phosphatidic acid (1,2-diacyl-sn-glycerol 3-phosphate) by esterifying an acyl-group to the sn-2 position of the glycerol backbone. Next, magnesium-dependent phosphatidate phosphatase catalyzes the conversion of phosphatidic acid into diacylglycerol. Last, the enzyme diacylglycerol O-acyltransferase synthesizes triacylglycerol from diacylglycerol and a fatty acyl-CoA.